Biosynthesis of amino acids - Nocardia nova
KEGG pathway nno01230
Organism: Nocardia nova (Prokaryotes > Bacteria > Actinomycetota > Nocardia)
Projected from a reference pathway through KEGG orthologs, so not all of it need apply to this organism.
Class: Pathway map

This map presents a modular architecture of the biosynthesis pathways of twenty amino acids, which may be viewed as consisting of the core part and its extensions. The core part is the KEGG module for conversion of three-carbon compounds from glyceraldehyde-3P to pyruvate, together with the pathways around serine and glycine. This KEGG module is the most conserved one in the KEGG MODULE database and is found in almost all the completely sequenced genomes. The extensions are the pathways containing the reaction modules RM001, RM033, RM032, and RM002 for biosynthesis of branched-chain amino acids (left) and basic amino acids (bottom), and the pathways for biosynthesis of histidine and aromatic amino acids (top right). It is interesting to note that the so-called essential amino acids that cannot be synthesized in human and other organisms generally appear in these extensions. Furthermore, the bottom extension of basic amino acids appears to be most divergent containing multiple pathways for lysine biosynthesis and multiple gene sets for arginine biosynthesis.

Valine/isoleucine biosynthesis, pyruvate => valine / 2-oxobutanoate => isoleucine (module M00019, complete in this genome)
Step 1: Pyruvate => (S)-2-Acetolactate. (S)-2-Acetolactate + CO2 <=> 2 Pyruvate (R00226, EC 2.2.1.6). Catalysed by acetolactate synthase I/II/III large subunit: NONO_c42840, NONO_c43930, ilvB (NONO_c57140), NONO_c74770; acetolactate synthase I/III small subunit: ilvH (NONO_c57130).
Step 2: (S)-2-Acetolactate <=> 3-Hydroxy-3-methyl-2-oxobutanoic acid (R05071, EC 1.1.1.86). Catalysed by ketol-acid reductoisomerase: ilvC (NONO_c57120).
Step 3: 3-Hydroxy-3-methyl-2-oxobutanoic acid => (R)-2,3-Dihydroxy-3-methylbutanoate. (R)-2,3-Dihydroxy-3-methylbutanoate + NADP+ <=> 3-Hydroxy-3-methyl-2-oxobutanoic acid + NADPH + H+ (R04440, EC 1.1.1.86). Catalysed by ketol-acid reductoisomerase: ilvC.
* Alternative to steps 2-3: (S)-2-Acetolactate => (R)-2,3-Dihydroxy-3-methylbutanoate. (R)-2,3-Dihydroxy-3-methylbutanoate + NADP+ <=> (S)-2-Acetolactate + NADPH + H+ (R04439, EC 1.1.1.86). Catalysed by ketol-acid reductoisomerase: ilvC.
Step 4: (R)-2,3-Dihydroxy-3-methylbutanoate => 3-Methyl-2-oxobutanoic acid. (R)-2,3-Dihydroxy-3-methylbutanoate <=> 3-Methyl-2-oxobutanoic acid + H2O (R04441, EC 4.2.1.9). Catalysed by dihydroxy-acid dehydratase: ilvD1 (NONO_c49530), ilvD2 (NONO_c57160).
Step 5: 3-Methyl-2-oxobutanoic acid <=> L-Valine. L-Valine + 2-Oxoglutarate <=> 3-Methyl-2-oxobutanoic acid + L-Glutamate (R01214, EC 2.6.1.42). Catalysed by branched-chain amino acid aminotransferase: NONO_c22830.
Step 6: New starting compound: 2-Oxobutanoate => (S)-2-Aceto-2-hydroxybutanoate. Pyruvate + 2-Oxobutanoate <=> (S)-2-Aceto-2-hydroxybutanoate + CO2 (R08648, EC 2.2.1.6). Catalysed by acetolactate synthase I/II/III large subunit: NONO_c42840, NONO_c43930, ilvB, NONO_c74770; acetolactate synthase I/III small subunit: ilvH.
Step 7: (S)-2-Aceto-2-hydroxybutanoate <=> (R)-3-Hydroxy-3-methyl-2-oxopentanoate (R05069, EC 1.1.1.86). Catalysed by ketol-acid reductoisomerase: ilvC.
Step 8: (R)-3-Hydroxy-3-methyl-2-oxopentanoate => (R)-2,3-Dihydroxy-3-methylpentanoate. (R)-2,3-Dihydroxy-3-methylpentanoate + NADP+ <=> (R)-3-Hydroxy-3-methyl-2-oxopentanoate + NADPH + H+ (R05068, EC 1.1.1.86). Catalysed by ketol-acid reductoisomerase: ilvC.
Step 9: (R)-2,3-Dihydroxy-3-methylpentanoate => (S)-3-Methyl-2-oxopentanoic acid. (R)-2,3-Dihydroxy-3-methylpentanoate <=> (S)-3-Methyl-2-oxopentanoic acid + H2O (R05070, EC 4.2.1.9). Catalysed by dihydroxy-acid dehydratase: ilvD1, ilvD2.
Step 10: (S)-3-Methyl-2-oxopentanoic acid <=> L-Isoleucine. L-Isoleucine + 2-Oxoglutarate <=> (S)-3-Methyl-2-oxopentanoic acid + L-Glutamate (R02199, EC 2.6.1.42). Catalysed by branched-chain amino acid aminotransferase: NONO_c22830.

Lysine biosynthesis, succinyl-DAP pathway, aspartate => lysine (module M00016, complete in this genome)
Step 1: L-Aspartate => 4-Phospho-L-aspartate. ATP + L-Aspartate <=> ADP + 4-Phospho-L-aspartate (R00480, EC 2.7.2.4). Catalysed by aspartate kinase: ask (NONO_c03120).
Step 2: 4-Phospho-L-aspartate => L-Aspartate 4-semialdehyde. L-Aspartate 4-semialdehyde + Orthophosphate + NADP+ <=> 4-Phospho-L-aspartate + NADPH + H+ (R02291, EC 1.2.1.11). Catalysed by aspartate-semialdehyde dehydrogenase: asd (NONO_c03130).
Step 3: L-Aspartate 4-semialdehyde => (2S,4S)-4-Hydroxy-2,3,4,5-tetrahydrodipicolinate. L-Aspartate 4-semialdehyde + Pyruvate <=> (2S,4S)-4-Hydroxy-2,3,4,5-tetrahydrodipicolinate + H2O (R10147, EC 4.3.3.7). Catalysed by 4-hydroxy-tetrahydrodipicolinate synthase: dapA1 (NONO_c33350), dapA2 (NONO_c51300), dapA3 (NONO_c54230), dapA4 (NONO_c69980).
Step 4: (2S,4S)-4-Hydroxy-2,3,4,5-tetrahydrodipicolinate => 2,3,4,5-Tetrahydrodipicolinate. 2,3,4,5-Tetrahydrodipicolinate + NAD+ + H2O <=> (2S,4S)-4-Hydroxy-2,3,4,5-tetrahydrodipicolinate + NADH + H+ (R04198, EC 1.17.1.8). Catalysed by 4-hydroxy-tetrahydrodipicolinate reductase: NONO_c21260, dapB (NONO_c54710). Alternatively: 2,3,4,5-Tetrahydrodipicolinate + NADP+ + H2O <=> (2S,4S)-4-Hydroxy-2,3,4,5-tetrahydrodipicolinate + NADPH + H+ (R04199, EC 1.17.1.8). Catalysed by 4-hydroxy-tetrahydrodipicolinate reductase: NONO_c21260, dapB.
Step 5: 2,3,4,5-Tetrahydrodipicolinate => N-Succinyl-2-L-amino-6-oxoheptanedioate. Succinyl-CoA + 2,3,4,5-Tetrahydrodipicolinate + H2O <=> CoA + N-Succinyl-2-L-amino-6-oxoheptanedioate (R04365, EC 2.3.1.117). Catalysed by 2,3,4,5-tetrahydropyridine-2,6-dicarboxylate N-succinyltransferase: dapD (NONO_c64450).
Step 6: N-Succinyl-2-L-amino-6-oxoheptanedioate => N-Succinyl-LL-2,6-diaminoheptanedioate. N-Succinyl-LL-2,6-diaminoheptanedioate + 2-Oxoglutarate <=> N-Succinyl-2-L-amino-6-oxoheptanedioate + L-Glutamate (R04475, EC 2.6.1.17). Catalysed by acetylornithine/N-succinyldiaminopimelate aminotransferase: argD (NONO_c25420); N-succinyldiaminopimelate aminotransferase: NONO_c06870.
Step 7: N-Succinyl-LL-2,6-diaminoheptanedioate => LL-2,6-Diaminoheptanedioate. N-Succinyl-LL-2,6-diaminoheptanedioate + H2O <=> Succinate + LL-2,6-Diaminoheptanedioate (R02734, EC 3.5.1.18). Catalysed by succinyl-diaminopimelate desuccinylase: dapE (NONO_c64440).
Step 8: LL-2,6-Diaminoheptanedioate <=> meso-2,6-Diaminoheptanedioate (R02735, EC 5.1.1.7). Catalysed by diaminopimelate epimerase: dapF (NONO_c53890).
Step 9: meso-2,6-Diaminoheptanedioate => L-Lysine. meso-2,6-Diaminoheptanedioate <=> L-Lysine + CO2 (R00451, EC 4.1.1.20). Catalysed by diaminopimelate decarboxylase: lysA1 (NONO_c12410), NONO_c31510, NONO_c40650, lysA2 (NONO_c61860), NONO_c66190.

Histidine biosynthesis, PRPP => histidine (module M00026, complete in this genome)
Step 1: 5-Phospho-alpha-D-ribose 1-diphosphate => 1-(5-Phospho-D-ribosyl)-ATP. 1-(5-Phospho-D-ribosyl)-ATP + Diphosphate <=> ATP + 5-Phospho-alpha-D-ribose 1-diphosphate (R01071, EC 2.4.2.17). Catalysed by ATP phosphoribosyltransferase: hisG (NONO_c33910).
Step 2: 1-(5-Phospho-D-ribosyl)-ATP => Phosphoribosyl-AMP. 1-(5-Phospho-D-ribosyl)-ATP + H2O <=> Phosphoribosyl-AMP + Diphosphate (R04035, EC 3.6.1.31). Catalysed by phosphoribosyl-ATP pyrophosphohydrolase: hisE (NONO_c33900).
Step 3: Phosphoribosyl-AMP => 5-(5-Phospho-D-ribosylaminoformimino)-1-(5-phosphoribosyl)-imidazole-4-carboxamide. Phosphoribosyl-AMP + H2O <=> 5-(5-Phospho-D-ribosylaminoformimino)-1-(5-phosphoribosyl)-imidazole-4-carboxamide (R04037, EC 3.5.4.19). Catalysed by phosphoribosyl-AMP cyclohydrolase: hisI (NONO_c24440).
Step 4: 5-(5-Phospho-D-ribosylaminoformimino)-1-(5-phosphoribosyl)-imidazole-4-carboxamide <=> N-(5'-Phospho-D-1'-ribulosylformimino)-5-amino-1-(5''-phospho-D-ribosyl)-4-imidazolecarboxamide (R04640, EC 5.3.1.16). Catalysed by phosphoribosyl isomerase A: hisA (NONO_c24410).
Step 5: N-(5'-Phospho-D-1'-ribulosylformimino)-5-amino-1-(5''-phospho-D-ribosyl)-4-imidazolecarboxamide => D-erythro-1-(Imidazol-4-yl)glycerol 3-phosphate. N-(5'-Phospho-D-1'-ribulosylformimino)-5-amino-1-(5''-phospho-D-ribosyl)-4-imidazolecarboxamide + L-Glutamine <=> D-erythro-1-(Imidazol-4-yl)glycerol 3-phosphate + 1-(5'-Phosphoribosyl)-5-amino-4-imidazolecarboxamide + L-Glutamate (R04558, EC 4.3.2.10). Catalysed by imidazole glycerol-phosphate synthase subunit HisF: hisF (NONO_c24430); imidazole glycerol-phosphate synthase subunit HisH: hisH (NONO_c24390).
Step 6: D-erythro-1-(Imidazol-4-yl)glycerol 3-phosphate => 3-(Imidazol-4-yl)-2-oxopropyl phosphate. D-erythro-1-(Imidazol-4-yl)glycerol 3-phosphate <=> 3-(Imidazol-4-yl)-2-oxopropyl phosphate + H2O (R03457, EC 4.2.1.19). Catalysed by imidazoleglycerol-phosphate dehydratase: hisB (NONO_c24380).
Step 7: 3-(Imidazol-4-yl)-2-oxopropyl phosphate => L-Histidinol phosphate. L-Histidinol phosphate + 2-Oxoglutarate <=> 3-(Imidazol-4-yl)-2-oxopropyl phosphate + L-Glutamate (R03243, EC 2.6.1.9). Catalysed by histidinol-phosphate aminotransferase: NONO_c01910, NONO_c21470, hisC (NONO_c24370), NONO_c74740.
Step 8: L-Histidinol phosphate => L-Histidinol. L-Histidinol phosphate + H2O <=> L-Histidinol + Orthophosphate (R03013, EC 3.1.3.15). Catalysed by histidinol-phosphatase: hisN (NONO_c16720), NONO_c43210.
Step 9: L-Histidinol => L-Histidinal. L-Histidinol + NAD+ <=> L-Histidinal + NADH + H+ (R03012, EC 1.1.1.23). Catalysed by histidinol dehydrogenase: hisD (NONO_c24360).
Step 10: L-Histidinal => L-Histidine. L-Histidinal + H2O + NAD+ <=> L-Histidine + NADH + H+ (R01163, EC 1.1.1.23). Catalysed by histidinol dehydrogenase: hisD.

Glycolysis, core module involving three-carbon compounds (module M00002, complete in this genome)
Step 1: Glycerone phosphate <=> D-Glyceraldehyde 3-phosphate. D-Glyceraldehyde 3-phosphate <=> Glycerone phosphate (R01015, EC 5.3.1.1). Catalysed by triosephosphate isomerase (TIM): tpiA (NONO_c44790).
Step 2: D-Glyceraldehyde 3-phosphate <=> 3-Phospho-D-glyceroyl phosphate. D-Glyceraldehyde 3-phosphate + Orthophosphate + NAD+ <=> 3-Phospho-D-glyceroyl phosphate + NADH + H+ (R01061, EC 1.2.1.12). Catalysed by glyceraldehyde 3-phosphate dehydrogenase (phosphorylating): gapA (NONO_c44810), NONO_c48190.
Step 3: 3-Phospho-D-glyceroyl phosphate <=> 3-Phospho-D-glycerate. ATP + 3-Phospho-D-glycerate <=> ADP + 3-Phospho-D-glyceroyl phosphate (R01512, EC 2.7.2.3). Catalysed by phosphoglycerate kinase: pgk (NONO_c44800).
Step 4: 3-Phospho-D-glycerate <=> 2-Phospho-D-glycerate. 2-Phospho-D-glycerate <=> 3-Phospho-D-glycerate (R01518, EC 5.4.2.11). Catalysed by 2,3-bisphosphoglycerate-dependent phosphoglycerate mutase: gpmA (NONO_c70530).
Step 5: 2-Phospho-D-glycerate <=> Phosphoenolpyruvate. 2-Phospho-D-glycerate <=> Phosphoenolpyruvate + H2O (R00658, EC 4.2.1.11). Catalysed by enolase 1/2/3: eno1 (NONO_c46060), eno2 (NONO_c49610), eno (NONO_c66150).
Step 6: Phosphoenolpyruvate => Pyruvate. ATP + Pyruvate <=> ADP + Phosphoenolpyruvate (R00200, EC 2.7.1.40). Catalysed by pyruvate kinase: pyk (NONO_c24540).

Threonine biosynthesis, aspartate => homoserine => threonine (module M00018, complete in this genome)
Step 1: L-Aspartate => 4-Phospho-L-aspartate. Reaction R00480 (ask), as in step 1 of module M00016.
Step 2: 4-Phospho-L-aspartate => L-Aspartate 4-semialdehyde. Reaction R02291 (asd), as in step 2 of module M00016.
Step 3: L-Aspartate 4-semialdehyde => L-Homoserine. L-Homoserine + NAD+ <=> L-Aspartate 4-semialdehyde + NADH + H+ (R01773, EC 1.1.1.3). Catalysed by homoserine dehydrogenase: hom (NONO_c12420). Alternatively: L-Homoserine + NADP+ <=> L-Aspartate 4-semialdehyde + NADPH + H+ (R01775, EC 1.1.1.3). Catalysed by homoserine dehydrogenase: hom.
Step 4: L-Homoserine => O-Phospho-L-homoserine. ATP + L-Homoserine <=> ADP + O-Phospho-L-homoserine (R01771, EC 2.7.1.39). Catalysed by homoserine kinase: thrB (NONO_c12440).
Step 5: O-Phospho-L-homoserine => L-Threonine. O-Phospho-L-homoserine + H2O <=> L-Threonine + Orthophosphate (R01466, EC 4.2.3.1). Catalysed by threonine synthase: thrC (NONO_c12430).

Ornithine biosynthesis, glutamate => ornithine (module M00028, complete in this genome)
Step 1: L-Glutamate => N-Acetyl-L-glutamate. Acetyl-CoA + L-Glutamate <=> CoA + N-Acetyl-L-glutamate (R00259, EC 2.3.1.1). Catalysed by amino-acid N-acetyltransferase: argA (NONO_c54170); glutamate N-acetyltransferase / amino-acid N-acetyltransferase: argJ (NONO_c25400); N-acetylglutamate synthase: NONO_c71700.
Step 2: N-Acetyl-L-glutamate => N-Acetyl-L-glutamate 5-phosphate. ATP + N-Acetyl-L-glutamate <=> ADP + N-Acetyl-L-glutamate 5-phosphate (R02649, EC 2.7.2.8). Catalysed by acetylglutamate kinase: argB (NONO_c25410).
Step 3: N-Acetyl-L-glutamate 5-phosphate => N-Acetyl-L-glutamate 5-semialdehyde. N-Acetyl-L-glutamate 5-semialdehyde + Orthophosphate + NADP+ <=> N-Acetyl-L-glutamate 5-phosphate + NADPH + H+ (R03443, EC 1.2.1.38). Catalysed by N-acetyl-gamma-glutamyl-phosphate reductase: argC (NONO_c25390).
Step 4: N-Acetyl-L-glutamate 5-semialdehyde => N-Acetylornithine. N-Acetylornithine + 2-Oxoglutarate <=> N-Acetyl-L-glutamate 5-semialdehyde + L-Glutamate (R02283, EC 2.6.1.11). Catalysed by acetylornithine/N-succinyldiaminopimelate aminotransferase: argD.
Step 5: N-Acetylornithine => L-Ornithine. N-Acetylornithine + L-Glutamate <=> L-Ornithine + N-Acetyl-L-glutamate (R02282, EC 2.3.1.35). Catalysed by glutamate N-acetyltransferase / amino-acid N-acetyltransferase: argJ.

Pentose phosphate pathway, non-oxidative phase, fructose-6P => ribose-5P (module M00007, complete in this genome)
Step 1: D-Fructose 6-phosphate + D-Glyceraldehyde 3-phosphate <=> D-Erythrose 4-phosphate + D-Xylulose 5-phosphate (R01067, EC 2.2.1.1). Catalysed by transketolase: tkt (NONO_c44500).
Step 2: D-Erythrose 4-phosphate + D-Fructose 6-phosphate <=> Sedoheptulose 7-phosphate + D-Glyceraldehyde 3-phosphate. Sedoheptulose 7-phosphate + D-Glyceraldehyde 3-phosphate <=> D-Erythrose 4-phosphate + D-Fructose 6-phosphate (R08575, EC 2.2.1.2). Catalysed by transaldolase: tal (NONO_c44510).
Step 3: Sedoheptulose 7-phosphate + D-Glyceraldehyde 3-phosphate <=> D-Ribose 5-phosphate + D-Xylulose 5-phosphate (R01641, EC 2.2.1.1). Catalysed by transketolase: tkt.
Step 4: D-Xylulose 5-phosphate <=> D-Ribulose 5-phosphate. D-Ribulose 5-phosphate <=> D-Xylulose 5-phosphate (R01529, EC 5.1.3.1). Catalysed by ribulose-phosphate 3-epimerase: rpe (NONO_c45010).
Step 5: D-Ribulose 5-phosphate <=> D-Ribose 5-phosphate. D-Ribose 5-phosphate <=> D-Ribulose 5-phosphate (R01056, EC 5.3.1.6). Catalysed by ribose 5-phosphate isomerase B: rpiB (NONO_c61120).

Serine biosynthesis, glycerate-3P => serine (module M00020, complete in this genome)
Step 1: 3-Phospho-D-glycerate <=> 3-Phosphonooxypyruvate. 3-Phospho-D-glycerate + NAD+ <=> 3-Phosphonooxypyruvate + NADH + H+ (R01513, EC 1.1.1.95). Catalysed by D-3-phosphoglycerate dehydrogenase / 2-oxoglutarate reductase: serA (NONO_c56850).
Step 2: 3-Phosphonooxypyruvate <=> O-Phospho-L-serine. O-Phospho-L-serine + 2-Oxoglutarate <=> 3-Phosphonooxypyruvate + L-Glutamate (R04173, EC 2.6.1.52). Catalysed by phosphoserine aminotransferase: serC (NONO_c07190).
Step 3: O-Phospho-L-serine => L-Serine. O-Phospho-L-serine + H2O <=> L-Serine + Orthophosphate (R00582, EC 3.1.3.3). Catalysed by phosphoserine phosphatase: serB (NONO_c19700).

Citrate cycle, first carbon oxidation, oxaloacetate => 2-oxoglutarate (module M00010, complete in this genome)
Step 1: Oxaloacetate + Acetyl-CoA => Citrate. Citrate + CoA <=> Acetyl-CoA + H2O + Oxaloacetate (R00351, EC 2.3.3.1, 2.3.3.5). Catalysed by citrate synthase: gltA (NONO_c07130), NONO_c07160, NONO_c22690, prpC1 (NONO_c35980), prpC2 (NONO_c62590).
Step 2: Citrate => Isocitrate. Citrate <=> cis-Aconitate + H2O (R01325, EC 4.2.1.3). Catalysed by aconitate hydratase: acnA (NONO_c41350), NONO_c43680. Then: Isocitrate <=> cis-Aconitate + H2O (R01900, EC 4.2.1.3). Catalysed by aconitate hydratase: acnA, NONO_c43680. Alternatively: Citrate <=> Isocitrate (R01324, EC 4.2.1.3). Catalysed by aconitate hydratase: acnA, NONO_c43680.
Step 3: Isocitrate => 2-Oxoglutarate. Isocitrate + NADP+ <=> Oxalosuccinate + NADPH + H+ (R01899, EC 1.1.1.42). Catalysed by isocitrate dehydrogenase: icd (NONO_c10640). Then: Oxalosuccinate <=> 2-Oxoglutarate + CO2 (R00268, EC 1.1.1.42). Catalysed by isocitrate dehydrogenase: icd. Alternatively: Isocitrate + NADP+ <=> 2-Oxoglutarate + CO2 + NADPH + H+ (R00267, EC 1.1.1.42). Catalysed by isocitrate dehydrogenase: icd.

Proline biosynthesis, glutamate => proline (module M00015, complete in this genome)
Step 1: L-Glutamate => L-Glutamyl 5-phosphate. ATP + L-Glutamate <=> ADP + L-Glutamyl 5-phosphate (R00239, EC 2.7.2.11). Catalysed by glutamate 5-kinase: proB (NONO_c59250).
Step 2: L-Glutamyl 5-phosphate => L-Glutamate 5-semialdehyde. L-Glutamate 5-semialdehyde + Orthophosphate + NADP+ <=> L-Glutamyl 5-phosphate + NADPH + H+ (R03313, EC 1.2.1.41). Catalysed by glutamate-5-semialdehyde dehydrogenase: proA (NONO_c58700).
Step 3: L-Glutamate 5-semialdehyde => (S)-1-Pyrroline-5-carboxylate. L-Glutamate 5-semialdehyde <=> (S)-1-Pyrroline-5-carboxylate + H2O (R03314). Non-enzymatic.
Step 4: (S)-1-Pyrroline-5-carboxylate => L-Proline. L-Proline + NADP+ <=> (S)-1-Pyrroline-5-carboxylate + NADPH + H+ (R01251, EC 1.5.1.2). Catalysed by pyrroline-5-carboxylate reductase: proC (NONO_c70380).

Arginine biosynthesis, ornithine => arginine (module M00844, complete in this genome)
Step 1: Carbamoyl phosphate + L-Ornithine => L-Citrulline. Carbamoyl phosphate + L-Ornithine <=> Orthophosphate + L-Citrulline (R01398, EC 2.1.3.3). Catalysed by ornithine carbamoyltransferase: arcB (NONO_c25430).
Step 2: L-Citrulline + L-Aspartate => N-(L-Arginino)succinate. ATP + L-Citrulline + L-Aspartate <=> AMP + Diphosphate + N-(L-Arginino)succinate (R01954, EC 6.3.4.5). Catalysed by argininosuccinate synthase: argG (NONO_c25520).
Step 3: N-(L-Arginino)succinate => L-Arginine + Fumarate. N-(L-Arginino)succinate <=> Fumarate + L-Arginine (R01086, EC 4.3.2.1). Catalysed by argininosuccinate lyase: argH (NONO_c25540).

Methionine biosynthesis, aspartate => homoserine => methionine (module M00017, partly present)
Step 1: L-Aspartate => 4-Phospho-L-aspartate. Reaction R00480 (ask), as in step 1 of module M00016.
Step 2: 4-Phospho-L-aspartate => L-Aspartate 4-semialdehyde. Reaction R02291 (asd), as in step 2 of module M00016.
Step 3: L-Aspartate 4-semialdehyde => L-Homoserine. Reaction R01773 (hom), as in step 3 of module M00018. Alternatively: Reaction R01775 (hom), as in step 3 of module M00018.
Step 4: L-Homoserine => O-Succinyl-L-homoserine. Succinyl-CoA + L-Homoserine <=> CoA + O-Succinyl-L-homoserine (R01777, EC 2.3.1.46). Catalysed by homoserine O-acetyltransferase/O-succinyltransferase: metX (NONO_c10620).
Step 5: O-Succinyl-L-homoserine => L-Cystathionine. O-Succinyl-L-homoserine + L-Cysteine <=> L-Cystathionine + Succinate (R03260, EC 2.5.1.48). Catalysed by cystathionine gamma-synthase: metB (NONO_c65670).
Step 6: From the product of step 3: L-Homoserine => O-Phospho-L-homoserine. Reaction R01771 (thrB), as in step 4 of module M00018.
Step 7: O-Phospho-L-homoserine => L-Cystathionine. Reaction R13363. No gene is listed for this step.
Step 8: L-Cystathionine => L-Homocysteine. Reaction R01286. No gene is listed for this step.
Step 9: L-Homocysteine => L-Methionine. 5-Methyltetrahydrofolate + L-Homocysteine <=> Tetrahydrofolate + L-Methionine (R00946, EC 2.1.1.13). Catalysed by 5-methyltetrahydrofolate--homocysteine methyltransferase: metH (NONO_c33830). Alternatively: 5-Methyltetrahydropteroyltri-L-glutamate + L-Homocysteine <=> Tetrahydropteroyltri-L-glutamate + L-Methionine (R04405, EC 2.1.1.14). Catalysed by 5-methyltetrahydropteroyltriglutamate--homocysteine methyltransferase: metE1 (NONO_c56540), metE2 (NONO_c70940).

Shikimate pathway, phosphoenolpyruvate + erythrose-4P => chorismate (module M00022, partly present)
Step 1: Phosphoenolpyruvate + D-Erythrose 4-phosphate => 2-Dehydro-3-deoxy-D-arabino-heptonate 7-phosphate. Phosphoenolpyruvate + D-Erythrose 4-phosphate + H2O <=> 2-Dehydro-3-deoxy-D-arabino-heptonate 7-phosphate + Orthophosphate (R01826, EC 2.5.1.54). Catalysed by 3-deoxy-7-phosphoheptulonate synthase: aroG1 (NONO_c06860), aroG2 (NONO_c23410).
Step 2: 2-Dehydro-3-deoxy-D-arabino-heptonate 7-phosphate => 3-Dehydroquinate. 2-Dehydro-3-deoxy-D-arabino-heptonate 7-phosphate <=> 3-Dehydroquinate + Orthophosphate (R03083, EC 4.2.3.4). Catalysed by 3-dehydroquinate synthase: aroB (NONO_c45420); shikimate kinase / 3-dehydroquinate synthase: aroK (NONO_c45410).
Step 3: 3-Dehydroquinate => 3-Dehydroshikimate. 3-Dehydroquinate <=> 3-Dehydroshikimate + H2O (R03084, EC 4.2.1.10). Catalysed by 3-dehydroquinate dehydratase II: aroQ (NONO_c74630).
Step 4: 3-Dehydroshikimate => Shikimate. Reaction R02413. No gene is listed for this step.
Step 5: Shikimate => Shikimate 3-phosphate. ATP + Shikimate <=> ADP + Shikimate 3-phosphate (R02412, EC 2.7.1.71). Catalysed by shikimate kinase / 3-dehydroquinate synthase: aroK.
Step 6: Shikimate 3-phosphate => 5-O-(1-Carboxyvinyl)-3-phosphoshikimate. Phosphoenolpyruvate + Shikimate 3-phosphate <=> Orthophosphate + 5-O-(1-Carboxyvinyl)-3-phosphoshikimate (R03460, EC 2.5.1.19). Catalysed by 3-phosphoshikimate 1-carboxyvinyltransferase: aroA (NONO_c62790).
Step 7: 5-O-(1-Carboxyvinyl)-3-phosphoshikimate => Chorismate. 5-O-(1-Carboxyvinyl)-3-phosphoshikimate <=> Chorismate + Orthophosphate (R01714, EC 4.2.3.5). Catalysed by chorismate synthase: aroC (NONO_c45400).

Tryptophan biosynthesis, chorismate => tryptophan (module M00023, partly present)
Step 1: Chorismate => Anthranilate. Chorismate + Ammonia <=> Anthranilate + Pyruvate + H2O (R00985, EC 4.1.3.27). Catalysed by anthranilate synthase component I: trpE (NONO_c24470). Alternatively: Chorismate + L-Glutamine <=> Anthranilate + Pyruvate + L-Glutamate (R00986, EC 4.1.3.27). Catalysed by anthranilate synthase component I: trpE.
Step 2: Anthranilate => N-(5-Phospho-D-ribosyl)anthranilate. N-(5-Phospho-D-ribosyl)anthranilate + Diphosphate <=> Anthranilate + 5-Phospho-alpha-D-ribose 1-diphosphate (R01073, EC 2.4.2.18). Catalysed by anthranilate phosphoribosyltransferase: trpD (NONO_c23220).
Step 3: N-(5-Phospho-D-ribosyl)anthranilate <=> 1-(2-Carboxyphenylamino)-1-deoxy-D-ribulose 5-phosphate (R03509, EC 5.3.1.24). Catalysed by phosphoribosylanthranilate isomerase: NONO_c73190; phosphoribosyl isomerase A: hisA.
Step 4: 1-(2-Carboxyphenylamino)-1-deoxy-D-ribulose 5-phosphate => Indoleglycerol phosphate. 1-(2-Carboxyphenylamino)-1-deoxy-D-ribulose 5-phosphate <=> Indoleglycerol phosphate + CO2 + H2O (R03508, EC 4.1.1.48). Catalysed by indole-3-glycerol phosphate synthase: trpC (NONO_c24490).
Step 5: Indoleglycerol phosphate => L-Tryptophan. L-Serine + Indoleglycerol phosphate <=> L-Tryptophan + D-Glyceraldehyde 3-phosphate + H2O (R02722, EC 4.2.1.20). Catalysed by tryptophan synthase alpha chain: trpA (NONO_c24510); tryptophan synthase beta chain: trpB1 (NONO_c20770), trpB2 (NONO_c24500).

Phenylalanine biosynthesis, chorismate => phenylpyruvate => phenylalanine (module M00024, partly present)
Step 1: Chorismate <=> Prephenate (R01715, EC 5.4.99.5). Catalysed by chorismate mutase: NONO_c00560, NONO_c68050.
Step 2: Prephenate => Phenylpyruvate. Prephenate <=> Phenylpyruvate + H2O + CO2 (R01373, EC 4.2.1.51, 4.2.1.91). Catalysed by cyclohexadienyl dehydratase: NONO_c44430; prephenate dehydratase: pheA (NONO_c00960).
Step 3: Phenylpyruvate => L-Phenylalanine. L-Phenylalanine + 2-Oxoglutarate <=> Phenylpyruvate + L-Glutamate (R00694, EC 2.6.1.9). Catalysed by histidinol-phosphate aminotransferase: NONO_c01910, NONO_c21470, hisC, NONO_c74740.

Tyrosine biosynthesis, chorismate => HPP => tyrosine (module M00025, partly present)
Step 1: Chorismate => Prephenate. Reaction R01715 (NONO_c00560, NONO_c68050), as in step 1 of module M00024.
Step 2: Prephenate => 3-(4-Hydroxyphenyl)pyruvate. Prephenate + NAD+ <=> 3-(4-Hydroxyphenyl)pyruvate + CO2 + NADH + H+ (R01728, EC 1.3.1.12). Catalysed by prephenate dehydrogenase: NONO_c02120.
Step 3: 3-(4-Hydroxyphenyl)pyruvate => L-Tyrosine. L-Tyrosine + 2-Oxoglutarate <=> 3-(4-Hydroxyphenyl)pyruvate + L-Glutamate (R00734, EC 2.6.1.9). Catalysed by histidinol-phosphate aminotransferase: NONO_c01910, NONO_c21470, hisC, NONO_c74740.

Isoleucine biosynthesis, pyruvate => 2-oxobutanoate (module M00535, partly present)
Step 1: Pyruvate => (R)-2-Methylmalate. Reaction R07399. No gene is listed for this step.
Step 2: (R)-2-Methylmalate => 2-Methylmaleate. (R)-2-Methylmalate <=> 2-Methylmaleate + H2O (R03896, EC 4.2.1.35). Catalysed by 3-isopropylmalate/(R)-2-methylmalate dehydratase large subunit: leuC (NONO_c56740); 3-isopropylmalate/(R)-2-methylmalate dehydratase small subunit: leuD (NONO_c56730).
Step 3: 2-Methylmaleate => D-erythro-3-Methylmalate. 2-Methylmaleate + H2O <=> D-erythro-3-Methylmalate (R03898, EC 4.2.1.35). Catalysed by 3-isopropylmalate/(R)-2-methylmalate dehydratase large subunit: leuC; 3-isopropylmalate/(R)-2-methylmalate dehydratase small subunit: leuD.
Step 4: D-erythro-3-Methylmalate => 2-Oxobutanoate. 2-Oxobutanoate + CO2 + NADH + H+ <=> D-erythro-3-Methylmalate + NAD+ (R00994, EC 1.1.1.85). Catalysed by 3-isopropylmalate dehydrogenase: leuB1 (NONO_c24830), leuB2 (NONO_c56830).

Formaldehyde assimilation, ribulose monophosphate pathway (module M00345, partly present)
Step 1: D-Ribulose 5-phosphate + Formaldehyde <=> D-arabino-Hex-3-ulose 6-phosphate. Reaction R05338. No gene is listed for this step.
Step 2: D-arabino-Hex-3-ulose 6-phosphate <=> D-Fructose 6-phosphate. Reaction R05339. No gene is listed for this step.
Step 3: D-Fructose 6-phosphate <=> D-Fructose 1,6-bisphosphate. ATP + D-Fructose 6-phosphate <=> ADP + D-Fructose 1,6-bisphosphate (R00756, EC 2.7.1.11). Catalysed by 6-phosphofructokinase 2: NONO_c48820; ATP-dependent phosphofructokinase / diphosphate-dependent phosphofructokinase: pfkA (NONO_c57290).
Step 4: D-Fructose 1,6-bisphosphate <=> D-Glyceraldehyde 3-phosphate. D-Fructose 1,6-bisphosphate <=> Glycerone phosphate + D-Glyceraldehyde 3-phosphate (R01068, EC 4.1.2.13). Catalysed by fructose-bisphosphate aldolase, class II: fba (NONO_c72500).

Further reactions
* L-Threonine => 2-Oxobutanoate. L-Threonine <=> 2-Oxobutanoate + Ammonia (R00996, EC 4.3.1.19). Catalysed by threonine dehydratase: ilvA (NONO_c23960), NONO_c25560, NONO_c61320.
* L-Methionine => S-Adenosyl-L-methionine. Orthophosphate + Diphosphate + S-Adenosyl-L-methionine <=> ATP + L-Methionine + H2O (R00177, EC 2.5.1.6). Catalysed by S-adenosylmethionine synthetase: metK (NONO_c45120).
* L-Arogenate => L-Phenylalanine. L-Arogenate <=> L-Phenylalanine + H2O + CO2 (R00691, EC 4.2.1.51, 4.2.1.91). Catalysed by cyclohexadienyl dehydratase: NONO_c44430; prephenate dehydratase: pheA.
* O-Acetyl-L-serine + Hydrogen sulfide => L-Cysteine. O-Acetyl-L-serine + Hydrogen sulfide <=> L-Cysteine + Acetate (R00897, EC 2.5.1.47). Catalysed by cysteine synthase: NONO_c69940.
* L-Serine + L-Homocysteine => L-Cystathionine. L-Serine + L-Homocysteine <=> L-Cystathionine + H2O (R01290, EC 4.2.1.22). Catalysed by cystathionine beta-synthase: NONO_c31500, cbs (NONO_c65690), NONO_c66200.
* D-Ribose 5-phosphate => 5-Phospho-alpha-D-ribose 1-diphosphate. ATP + D-Ribose 5-phosphate <=> AMP + 5-Phospho-alpha-D-ribose 1-diphosphate (R01049, EC 2.7.6.1). Catalysed by ribose-phosphate pyrophosphokinase: NONO_c35250, prs (NONO_c66310).
* L-Aspartate 4-semialdehyde => L-2,4-Diaminobutanoate. L-Glutamate + L-Aspartate 4-semialdehyde <=> 2-Oxoglutarate + L-2,4-Diaminobutanoate (R06977, EC 2.6.1.76). Catalysed by diaminobutyrate-2-oxoglutarate transaminase: ectB (NONO_c56260).
* Pyruvate => Oxaloacetate. ATP + Pyruvate + HCO3- <=> ADP + Orthophosphate + Oxaloacetate (R00344, EC 6.4.1.1). Catalysed by pyruvate carboxylase: pyc1 (NONO_c56530), pyc2 (NONO_c62580).
* 3-Methyl-2-oxobutanoic acid => alpha-Isopropylmalate. alpha-Isopropylmalate + CoA <=> Acetyl-CoA + 3-Methyl-2-oxobutanoic acid + H2O (R01213, EC 2.3.3.13). Catalysed by 2-isopropylmalate synthase: leuA1 (NONO_c02990), leuA2 (NONO_c25770).
* alpha-Isopropylmalate => (2R,3S)-3-Isopropylmalate. (2R,3S)-3-Isopropylmalate <=> alpha-Isopropylmalate (R10170, EC 4.2.1.33). Catalysed by 3-isopropylmalate/(R)-2-methylmalate dehydratase large subunit: leuC; 3-isopropylmalate/(R)-2-methylmalate dehydratase small subunit: leuD.
* (2R,3S)-3-Isopropylmalate => 4-Methyl-2-oxopentanoate. (2R,3S)-3-Isopropylmalate + NAD+ <=> 4-Methyl-2-oxopentanoate + CO2 + NADH + H+ (R10052, EC 1.1.1.85). Catalysed by 3-isopropylmalate dehydrogenase: leuB1, leuB2.
* L-Aspartate => L-Alanine. L-Aspartate <=> L-Alanine + CO2 (R00397, EC 4.1.1.12). Catalysed by aspartate 4-decarboxylase: NONO_c61950.
* L-Aspartate => L-Asparagine. ATP + L-Aspartate + L-Glutamine + H2O <=> AMP + Diphosphate + L-Asparagine + L-Glutamate (R00578, EC 6.3.5.4). Catalysed by asparagine synthase (glutamine-hydrolysing): asnB1 (NONO_c22990), asnB2 (NONO_c31760), NONO_c38900.
* L-Glutamate => L-Glutamine. ATP + L-Glutamate + Ammonia <=> ADP + Orthophosphate + L-Glutamine (R00253, EC 6.3.1.2). Catalysed by glutamine synthetase: NONO_c18270, glnA1 (NONO_c21660), glnA2 (NONO_c21850), NONO_c30310, glnA3 (NONO_c49660).
* L-Glutamine => L-Glutamate. 2 L-Glutamate + NADP+ <=> L-Glutamine + 2-Oxoglutarate + NADPH + H+ (R00114, EC 1.4.1.13). Catalysed by glutamate synthase (NADPH) large chain: gltB (NONO_c00570); glutamate synthase (NADPH) small chain: gltD (NONO_c00580).
* Glycine <=> L-Serine. 5,10-Methylenetetrahydrofolate + Glycine + H2O <=> Tetrahydrofolate + L-Serine (R00945, EC 2.1.2.1). Catalysed by glycine hydroxymethyltransferase: glyA1 (NONO_c62640), glyA2 (NONO_c65460).
* L-Serine => Pyruvate. L-Serine <=> Pyruvate + Ammonia (R00220, EC 4.3.1.19). Catalysed by threonine dehydratase: ilvA, NONO_c25560, NONO_c61320.
* 2-Oxoglutarate <=> L-Glutamate. L-Alanine + 2-Oxoglutarate <=> Pyruvate + L-Glutamate (R00258, EC 2.6.1.2). Catalysed by alanine-synthesizing transaminase: NONO_c72950.
* (S)-1-Pyrroline-5-carboxylate => L-Proline. L-Proline + NAD+ <=> (S)-1-Pyrroline-5-carboxylate + NADH + H+ (R01248, EC 1.5.1.2). Catalysed by pyrroline-5-carboxylate reductase: proC.
* O-Phospho-L-serine => L-Cysteine. O-Phospho-L-serine + Hydrogen sulfide <=> L-Cysteine + Orthophosphate (R07274, EC 2.5.1.47). Catalysed by cysteine synthase: NONO_c69940.
* L-Phenylalanine => L-Tyrosine. Tetrahydrobiopterin + L-Phenylalanine + Oxygen <=> Dihydrobiopterin + L-Tyrosine + H2O (R01795, EC 1.14.16.1). Catalysed by phenylalanine-4-hydroxylase: NONO_c11100.
* L-Histidinol => L-Histidine. L-Histidinol + 2 NAD+ + H2O <=> L-Histidine + 2 NADH + 2 H+ (R01158, EC 1.1.1.23). Catalysed by histidinol dehydrogenase: hisD.
* L-Leucine <=> 4-Methyl-2-oxopentanoate. L-Leucine + 2-Oxoglutarate <=> 4-Methyl-2-oxopentanoate + L-Glutamate (R01090, EC 2.6.1.42). Catalysed by branched-chain amino acid aminotransferase: NONO_c22830.

Modules complete in this genome
* Valine/isoleucine biosynthesis, pyruvate => valine / 2-oxobutanoate => isoleucine (M00019)
* Serine biosynthesis, glycerate-3P => serine (M00020)
* Histidine biosynthesis, PRPP => histidine (M00026)
* Ornithine biosynthesis, glutamate => ornithine (M00028)
* Ectoine biosynthesis, aspartate => ectoine (M00033)
* Citrate cycle, first carbon oxidation, oxaloacetate => 2-oxoglutarate (M00010)
* Glycolysis, core module involving three-carbon compounds (M00002)
* PRPP biosynthesis, ribose-5P => PRPP (M00005)
* Pentose phosphate pathway, non-oxidative phase, fructose-6P => ribose-5P (M00007)
* Proline biosynthesis, glutamate => proline (M00015)
* Lysine biosynthesis, succinyl-DAP pathway, aspartate => lysine (M00016)
* Threonine biosynthesis, aspartate => homoserine => threonine (M00018)
* Isoleucine biosynthesis, threonine => 2-oxobutanoate => isoleucine (M00570)
* Leucine biosynthesis, 2-oxoisovalerate => 2-oxoisocaproate (M00432)
* Arginine biosynthesis, ornithine => arginine (M00844)
